superpathway of glucose and xylose degradation in Eggerthella lenta DSM 2243
Subsystem of Generated by homology with MetaCyc database (JunGeng/Microbiota-D3), a genome-scale metabolic model of Eggerthella lenta DSM 2243. It holds 7 reactions and 7 genes.

- (S)-lactate + NAD+ <-> NADH + H+ + pyruvate in the system. L-lactate dehydrogenase (EC 1.1.1.27), encoded by WP_015761031.1. Rhea 23447; KEGG R00703.
- 2-phospho-D-glycerate <-> 3-phospho-D-glycerate in the system. 2,3-bisphosphoglycerate-independent phosphoglycerate mutase;2,3-bisphosphoglycerate-dependent phosphoglycerate mutase;cofactor-independent phosphoglycerate mutase (EC 5.4.2.12), encoded by WP_015760784.1. Rhea 15904; KEGG R01518.
- ATP + 3-phospho-D-glycerate <-> ADP + 3-phospho-D-glyceroyl-phosphate in the system. phosphoglycerate kinase;3-phosphoglycerate kinase (EC 2.7.2.3), encoded by LUA64_RS08320 [WP_015760785.1]. Rhea 14804; KEGG R01512.
- D-glyceraldehyde 3-phosphate + NAD+ + phosphate <-> 3-phospho-D-glyceroyl-phosphate + NADH + H+ in the system. glyceraldehyde-3-phosphate dehydrogenase;NAD-dependent glyceraldehyde-3-phosphate dehydrogenase;NAD+-dependent glyceraldehyde-3-phosphate dehydrogenase;glyceraldehyde 3-phosphate dehydrogenase (EC 1.2.1.12), encoded by gap [WP_009307178.1]. Rhea 10303; KEGG R01061.
- D-erythrose 4-phosphate + D-xylulose 5-phosphate <-> beta-D-fructofuranose 6-phosphate + D-glyceraldehyde 3-phosphate in the system. transketolase;D-fructose 6-phosphate:D-glyceraldehyde-3-phosphate glycolaldehydetransferase (EC 2.2.1.1), encoded by LUA64_RS09640 [WP_009304137.1]. Rhea 27629; KEGG R01830, R01067.
- 2-phospho-D-glycerate <-> phosphoenolpyruvate + H2O in the system. enolase;phosphoglycerate enolase;phosphopyruvate hydratase (EC 4.2.1.11), encoded by WP_009609339.1. Rhea 10167; KEGG R00658.
- ADP + phosphoenolpyruvate + H+ -> ATP + pyruvate in the system. pyruvate kinase (EC 2.7.1.40), encoded by pyk [WP_015760401.1]. Rhea 18157; KEGG R00200.

Genes: WP_015761031.1, gap, WP_015760784.1, LUA64_RS09640, WP_009609339.1, LUA64_RS08320, pyk